AGORA2 Escherichia coli KTE159: Folate metabolism
Organism: Escherichia coli KTE159
24 reactions and 20 genes.

- chorismate + L-glutamine => 4-amino-4-deoxychorismate + L-glutamate in the cytosol. 4-amino-4-deoxychorismate synthase (EC 2.6.1.85), encoded by 1182732.3.1220_22.peg or 1182732.3.3268_21.peg. MetaNetX MNXR30623.
- 4-amino-4-deoxychorismate => 4-Aminobenzoate + proton + Pyruvate in the cytosol. 4-aminobenzoate synthase (EC 4.1.3.38), encoded by 1182732.3.1039.peg. MetaNetX MNXR467.
- 2-Amino-4-hydroxy-6-hydroxymethyl-7,8-dihydropteridine + 4-Aminobenzoate => Dihydropteroate + Water in the cytosol. dihydropteroate synthase (EC 2.5.1.15), encoded by A31E_RS07220. MetaNetX MNXR1587.
- ATP + Dihydropteroate + L-glutamate => ADP + 7,8-Dihydrofolate + proton + hydrogenphosphate in the cytosol. dihydrofolate synthase (EC 6.3.2.12), encoded by 1182732.3.2331_11_19.peg. MetaNetX MNXR32670.
- 7,8-Dihydrofolate + Nicotinamide adenine dinucleotide phosphate <=> Folate + Nicotinamide adenine dinucleotide phosphate - reduced in the cytosol. dihydrofolate reductase (EC 1.5.1.3), encoded by A31E_RS15265 or A31E_RS00800. MetaNetX MNXR2269.
- 7,8-Dihydrofolate + proton + Nicotinamide adenine dinucleotide phosphate - reduced <=> Nicotinamide adenine dinucleotide phosphate + 5,6,7,8-Tetrahydrofolate in the cytosol. Dihydrofolate Reductase (EC 1.5.1.3), encoded by 1182732.3.4444_12.peg. Rhea 15012; KEGG R00939; MetaNetX MNXR97401.
- ATP + L-glutamate + 5,6,7,8-Tetrahydrofolate => ADP + proton + hydrogenphosphate + Tetrahydrofolyl-[Glu](2) in the cytosol. TetrahydrofolateL-glutamate gamma-ligase (ADP-forming) (EC 6.3.2.17), encoded by 1182732.3.2331_11_19.peg. MetaNetX MNXR82872.
- 2-Amino-4-hydroxy-6-hydroxymethyl-7,8-dihydropteridine diphosphate + 4-Aminobenzoate => Dihydropteroate + Diphosphate in the cytosol. dihydropteroate synthase (EC 2.5.1.15), encoded by 1182732.3.3102.peg. MetaNetX MNXR69004.
- 10-Formyltetrahydrofolate + ATP + 4 L-glutamate => 10-formyltetrahydrofolate-[Glu](5) + ADP + 3 Water + proton + hydrogenphosphate in the cytosol. Folylpolyglutamate Synthetase (10Fthf) (EC 6.3.2.17), encoded by A31E_RS10925 and A31E_RS10925. MetaNetX MNXR81305.
- 7,8-dihydroneopterin 3-triphosphate(4-) + 3 Water => Dihydroneopterin + 2 proton + 3 hydrogenphosphate in the cytosol. alkaline phosphatase (Dihydroneopterin) (EC 3.1.3.1), encoded by A31E_RS20240 or A31E_RS21245. MetaNetX MNXR603.
- Dihydroneopterin => 2-Amino-4-hydroxy-6-hydroxymethyl-7,8-dihydropteridine + glycolaldehyde in the cytosol. dihydroneopterin aldolase (EC 4.1.2.25), encoded by 1182732.3.3002_7.peg. MetaNetX MNXR1567.
- 2-Amino-4-hydroxy-6-hydroxymethyl-7,8-dihydropteridine + ATP => 2-Amino-4-hydroxy-6-hydroxymethyl-7,8-dihydropteridine diphosphate + AMP + proton in the cytosol. 2-amino-4-hydroxy-6-hydroxymethyldihydropteridine diphosphokinase (EC 2.7.6.3), encoded by 1182732.3.4536.peg. MetaNetX MNXR55638.
- meso-2,6-Diaminoheptanedioate + Water + Nicotinamide adenine dinucleotide phosphate <=> proton + L-2-Amino-6-oxopimelate + Nicotinamide adenine dinucleotide phosphate - reduced + Ammonium in the cytosol. Meso-diaminopimelate D-dehydrogenase (EC 1.4.1.16), encoded by 1182732.3.2751.peg. MetaNetX MNXR93769.
- 7,8-dihydroneopterin 3-triphosphate(4-) + Water => Dihydroneopterin monophosphate + proton + Diphosphate in the cytosol. Dihydroneopterin triphosphate pyrophosphatase (EC 3.6.1.-), no gene assigned. MetaNetX MNXR1717.
- Dihydroneopterin monophosphate + Water => Dihydroneopterin + hydrogenphosphate in the cytosol. Dihydroneopterin monophosphate dephosphorylase (EC 3.6.1.-), no gene assigned. MetaNetX MNXR1716.
- 5-formyltetrahydrofolate(2-) + ATP => ADP + 5,10-Methenyltetrahydrofolate + hydrogenphosphate in the cytosol. 5-Formethyltetrahydrofolate Cyclo-Ligase (EC 6.3.3.2), encoded by A31E_RS08630. Rhea 10491; KEGG R02301; MetaNetX MNXR99668.
- Water + 5,10-Methenyltetrahydrofolate <=> 10-Formyltetrahydrofolate + proton in the cytosol. Methenyltetrahydrofolate Cyclohydrolase (EC 3.5.4.9), encoded by A31E_RS19525 and A31E_RS19525. Rhea 23703; KEGG R01655; MetaNetX MNXR101748.
- 10-Formyltetrahydrofolate + Water => Formate + proton + 5,6,7,8-Tetrahydrofolate in the cytosol. formyltetrahydrofolate deformylase (EC 3.5.1.10), encoded by A31E_RS13835. MetaNetX MNXR2317.
- 5,10-Methylenetetrahydrofolate + Nicotinamide adenine dinucleotide phosphate <=> 5,10-Methenyltetrahydrofolate + Nicotinamide adenine dinucleotide phosphate - reduced in the cytosol. Methylenetetrahydrofolate Dehydrogenase (NADP) (EC 1.5.1.5), encoded by A31E_RS19525 and A31E_RS19525. Rhea 22815; KEGG R01220; MetaNetX MNXR101749.
- 5-Methyltetrahydrofolate + Nicotinamide adenine dinucleotide phosphate <=> 2 proton + 5,10-Methylenetetrahydrofolate + Nicotinamide adenine dinucleotide phosphate - reduced in the cytosol. methylenetetrahydrofolate reductase NADPH2 (EC 1.5.1.20), encoded by A31E_RS04865. MetaNetX MNXR3645.
- GTP + Water => Formamidopyrimidine nucleoside triphosphate in the cytosol. GTP 7, 8-8, 9-Dihydrolase (EC 3.5.4.16), encoded by A31E_RS11735. MetaNetX MNXR2834.
- Formamidopyrimidine nucleoside triphosphate + Water => 2,5-Diaminopyrimidine nucleoside triphosphate + Formate + proton in the cytosol. Formamidopyrimidine Nucleoside Triphosphate 7, 8-8, 9-Dihydrolase (EC 3.5.4.16), encoded by A31E_RS11735. MetaNetX MNXR85297.
- 2,5-Diaminopyrimidine nucleoside triphosphate => 2,5-Diamino-6-(5-triphosphoryl-3,4-trihydroxy-2-oxopentyl)- amino-4-oxopyrimidine in the cytosol. GTP 7, 8-8, 9-Dihydrolase (EC 3.5.4.16), encoded by A31E_RS11735. MetaNetX MNXR74388.
- 7,8-dihydroneopterin 3-triphosphate(4-) + Water => 2,5-Diamino-6-(5-triphosphoryl-3,4-trihydroxy-2-oxopentyl)- amino-4-oxopyrimidine in the cytosol. 2-Amino-4-Hydroxy-6- (Erythro-1, 2, 3-Trihydroxypropyl) Dihydropteridine Triphosphate 7, 8-8, 9-Dihydrolase (EC 3.5.4.16), encoded by A31E_RS11735. MetaNetX MNXR74304.

Genes: 1182732.3.1039.peg, 1182732.3.1220_22.peg, 1182732.3.3268_21.peg, A31E_RS20240, A31E_RS21245, 1182732.3.2751.peg, A31E_RS15265, A31E_RS00800, 1182732.3.4444_12.peg, 1182732.3.2331_11_19.peg, 1182732.3.3002_7.peg, A31E_RS07220, 1182732.3.3102.peg, A31E_RS10925, A31E_RS08630, A31E_RS13835, 1182732.3.4536.peg, A31E_RS04865, A31E_RS19525, A31E_RS11735